1262815.0 (lanl/friendlyNets): Exchange and demand reactions
Organism: Clostridium sp. CAG:508
62 reactions.

Boundary reactions, extracellular space, both ways: Pb; Cd2+; Cu2+; Phosphate; Zn2+; Co2+; Hg2+; Mg; H+; Uracil; H2O; fe3; CO2.

Boundary reactions, cytosol, leaves the system: Biomass; glycogen(n-1); S-Adenosyl-4-methylthio-2-oxobutanoate.

Boundary reactions, extracellular space, enters the system: L-Lysine; Gly-Gln; NADP; Thiamin; Mn2+; gly-pro-L; Spermidine; gly-glu-L; Folate; L-Histidine; Riboflavin; Nicotinamide ribonucleotide; Chorismate; L-Tryptophan; AMP; K+; Gly-Met; Adenosine; GSH; meso-2,6-Diaminopimelate; TTP; Ca2+; Putrescine; Ala-Leu; Ala-His; BET; Sucrose; 8-Amino-7-oxononanoate; Heme; L-Tyrosine; Dephospho-CoA; Cl-; ala-L-Thr-L; octadecenoate; Succinate; L-Isoleucine; L-Valine; Fe2+; Deoxyguanosine; L-Arginine; gly-asn-L; S-Adenosyl-L-methionine; L-Phenylalanine; 4-Hydroxybenzoate; 1,2-Diacyl-sn-glycerol dioctadecanoyl.

Boundary reactions, extracellular space, leaves the system: 7-8-Diaminononanoate.